Nucleotides in an organism or community that the file does not name
Subsystem of SRR9275562.asm1 (Gibbons-Lab/2021_microbiome_course_data), a genome-scale metabolic model of an organism or community that the file does not name. It holds 3 reactions and 1 gene.
The model file names no subsystems; reactions are grouped by the subsystem or pathway that their identifiers have in BiGG, VMH, KEGG or MetaCyc, so a group may be only a fragment of its pathway.

1. Adenylate kinase (d form)
   DAMP + DATP ⇌ 2 DADP  (cytosol)
   Genes: k141_19_2

2. Adenylate kinase
   CMP + CTP ⇌ 2 CDP  (cytosol)
   Genes: k141_19_2

3. Adenylate kinase
   CTP + DCMP ⇌ CDP + DCDP  (cytosol)
   Genes: k141_19_2